gamma-hexachlorocyclohexane degradation in Roseicyclus elongatus
Subsystem of Roseibacterium-elongatum (paromita98/RECONSTRUCTION-OF-GENOME-SCALE-METABOLIC-MODEL), a genome-scale metabolic model of Roseicyclus elongatus. It holds 3 reactions and 6 genes.

- H+ + NADH + Maleylacetate -> NAD + 3-Oxoadipate in the cytosol. 3-oxoadipate:NAD+ oxidoreductase (EC 1.3.1.32), encoded by NZ_CP004372_1_1262262_1260847 or NZ_CP004372_1_1632638_1631514 or NZ_CP004372_1_2198498_2197077 or NZ_CP004372_1_3537424_3536006 or NZ_CP004372_1_561563_560139 or NZ_CP004372_1_776110_774680.
- H+ + NADPH + Maleylacetate -> NADP + 3-Oxoadipate in the cytosol. 3-oxoadipate:NADP+ oxidoreductase (EC 1.3.1.32), encoded by NZ_CP004372_1_1262262_1260847 or NZ_CP004372_1_1632638_1631514 or NZ_CP004372_1_2198498_2197077 or NZ_CP004372_1_3537424_3536006 or NZ_CP004372_1_561563_560139 or NZ_CP004372_1_776110_774680.
- H+ + NADH + 5-Methylmaleylacetate -> NAD + 2-Methyl-3-oxoadipate in the cytosol. maleylacetate reductase (EC 1.3.1.32), encoded by NZ_CP004372_1_1262262_1260847 or NZ_CP004372_1_1632638_1631514 or NZ_CP004372_1_2198498_2197077 or NZ_CP004372_1_3537424_3536006 or NZ_CP004372_1_561563_560139 or NZ_CP004372_1_776110_774680.